One subsystem of GCA_000018045.1 (dienerlab/2026_strain_course), a genome-scale metabolic model of an organism or community that the file does not name: 7 reactions and 5 genes.

- D-glucose-6-phosphate <-> D-fructose-6-phosphate in the cytosol. D-glucose-6-phosphate aldose-ketose-isomerase (EC 5.3.1.9), encoded by CP000822_1_3241 or CP000822_1_3507.
- D-mannose-6-phosphate <-> D-fructose-6-phosphate in the cytosol. D-mannose-6-phosphate aldose-ketose-isomerase (EC 5.3.1.8), encoded by CP000822_1_1352 or CP000822_1_614.
- beta-D-Glucose 6-phosphate <-> D-fructose-6-phosphate in the cytosol. beta-D-Glucose 6-phosphate ketol-isomerase (EC 5.3.1.9), encoded by CP000822_1_3241 or CP000822_1_3507.
- ATP + D-Mannose -> H+ + ADP + D-mannose-6-phosphate in the cytosol. ATP:D-mannose 6-phosphotransferase (EC 2.7.1.1, 2.7.1.2), encoded by CP000822_1_339.
- D-mannose-6-phosphate <-> 6-O-phosphonato-beta-D-fructofuranose in the cytosol. D-mannose-6-phosphate aldose-ketose-isomerase (EC 5.3.1.8), encoded by CP000822_1_1352 or CP000822_1_614.
- 6-O-phosphonato-alpha-D-glucopyranose <-> 6-O-phosphonato-beta-D-fructofuranose in the cytosol. alpha-D-Glucose 6-phosphate ketol-isomerase (EC 5.3.1.9), encoded by CP000822_1_3241 or CP000822_1_3507.
- D-glucose-6-phosphate <-> beta-D-Glucose 6-phosphate in the cytosol. alpha-D-Glucose 6-phosphate ketol-isomerase (EC 5.3.1.9), encoded by CP000822_1_3241 or CP000822_1_3507.

Genes: CP000822_1_3241, CP000822_1_3507, CP000822_1_1352, CP000822_1_614, CP000822_1_339

Subsystem: 1,5-anhydrofructose degradation